Ruminococcus flavefaciens_17 (ewi-byte/CowmunityModel): Terpenoid backbone biosynthesis
Organism: Ruminococcus flavefaciens 17
9 reactions and 6 genes.
The model file names no subsystems; reactions are grouped by the subsystem or pathway that their identifiers have in BiGG, VMH, KEGG or MetaCyc, so a group may be only a fragment of its pathway.

1. Isopentenyl-diphosphate delta3-delta2-isomerase, EC 5.3.3.2
   DMAPP => Isopentenyldiphosphate  (cytosol_0)
   Genes: unknown gene

2. Dimethylallyl-diphosphate:isopentenyl-diphosphate, EC 2.5.1.1
   Isopentenyldiphosphate + DMAPP => PPi + H+ + Geranyldiphosphate  (cytosol_0)
   Genes: unknown genes and fig|1030842.4.peg.914

3. Geranyl-diphosphate:isopentenyl-diphosphate geranyltrans-transferase, EC 2.5.1.10
   Isopentenyldiphosphate + Geranyldiphosphate => PPi + H+ + Farnesyldiphosphate  (cytosol_0)
   Genes: unknown genes and fig|1030842.4.peg.914) or fig|1030842.4.peg.914

4. trans,trans-Farnesyl-diphosphate:isopentenyl-diphosphate farnesyltranstransferase, EC 2.5.1.29
   Isopentenyldiphosphate + Farnesyldiphosphate => PPi + H+ + Geranylgeranyl diphosphate  (cytosol_0)
   Genes: fig|1030842.4.peg.716

5. Undecaprenyl diphosphate synthase, EC 2.5.1.31
   8 Isopentenyldiphosphate + Farnesyldiphosphate <=> 8 PPi + 8 H+ + Bactoprenyl diphosphate  (cytosol_0)
   Genes: fig|1030842.4.peg.652

6. CTP: 2-C-Methyl-D-erythritol 4-phosphate cytidylyltransferase, EC 2.7.7.60
   CTP + 2-C-methyl-D-erythritol4-phosphate <=> PPi + 4--cytidine5-diphospho-2-C-methyl-D-erythritol  (cytosol_0)
   Genes: fig|1030842.4.peg.2439

7. ATP:4-(Cytidine 5'-diphospho)-2-C-methyl-D-erythritol 2-phosphotransferase, EC 2.7.1.148
   ATP + 4--cytidine5-diphospho-2-C-methyl-D-erythritol <=> ADP + H+ + 2-phospho-4--cytidine5-diphospho-2-C-methyl-D-erythritol  (cytosol_0)
   Genes: fig|1030842.4.peg.3011

8. 2-Phospho-4-(cytidine 5'-diphospho)-2-C-methyl-D-erythritol CMP-lyase (cyclizing), EC 4.6.1.12
   CMP + 2-C-methyl-D-erythritol2-4-cyclodiphosphate => 2-phospho-4--cytidine5-diphospho-2-C-methyl-D-erythritol  (cytosol_0)

9. 1-Deoxy-D-xylulose-5-phosphate isomeroreductase, EC 1.1.1.267
   NADP + 2-C-methyl-D-erythritol4-phosphate <=> NADPH + H+ + 1-deoxy-D-xylulose5-phosphate  (cytosol_0)
   Genes: fig|1030842.4.peg.654